Phenylalanine metabolism - Hydrogenophaga sp. ANAO-22
KEGG pathway hyda00360
Organism: Hydrogenophaga sp. ANAO-22 (Prokaryotes > Bacteria > Betaproteobacteria > Hydrogenophaga)
The steps and any description are KEGG's general ones. This genome's genes are matched to them by orthology.
Class: Metabolism > Amino acid metabolism

Phenylacetate degradation, phenylaxetate => acetyl-CoA/succinyl-CoA (module M00878, partly present)
1) Phenylacetic acid => Phenylacetyl-CoA. ATP + Phenylacetic acid + CoA <=> AMP + Diphosphate + Phenylacetyl-CoA (R02539, EC 6.2.1.30). Catalysed by phenylacetate-CoA ligase: paaK (ABSY19_18995).
2) Phenylacetyl-CoA => 2-(1,2-Epoxy-1,2-dihydrophenyl)acetyl-CoA. Phenylacetyl-CoA + Oxygen + NADPH + H+ <=> 2-(1,2-Epoxy-1,2-dihydrophenyl)acetyl-CoA + H2O + NADP+ (R09838, EC 1.14.13.149). Catalysed by ring-1,2-phenylacetyl-CoA epoxidase subunit PaaA: paaA (ABSY19_10670); ring-1,2-phenylacetyl-CoA epoxidase subunit PaaB: paaB (ABSY19_10675); ring-1,2-phenylacetyl-CoA epoxidase subunit PaaC: paaC (ABSY19_10680); ring-1,2-phenylacetyl-CoA epoxidase subunit PaaD: paaD (ABSY19_10685); ring-1,2-phenylacetyl-CoA epoxidase subunit PaaE: ABSY19_10690.
3) 2-(1,2-Epoxy-1,2-dihydrophenyl)acetyl-CoA <=> 2-Oxepin-2(3H)-ylideneacetyl-CoA (R09837, EC 5.3.3.18). Catalysed by 2-(1,2-epoxy-1,2-dihydrophenyl)acetyl-CoA isomerase: ABSY19_00220, ABSY19_05805, ABSY19_12065, ABSY19_12185, ABSY19_18985, ABSY19_22430.
4) 2-Oxepin-2(3H)-ylideneacetyl-CoA => 3-Oxo-5,6-dehydrosuberyl-CoA semialdehyde. Reaction R09836. No gene is listed for this step.
5) 3-Oxo-5,6-dehydrosuberyl-CoA semialdehyde => 3-Oxo-5,6-dehydrosuberyl-CoA. Reaction R09820. No gene is listed for this step.
6) 3-Oxo-5,6-dehydrosuberyl-CoA => 5-Carboxy-2-pentenoyl-CoA. 3-Oxo-5,6-dehydrosuberyl-CoA + CoA <=> 5-Carboxy-2-pentenoyl-CoA + Acetyl-CoA (R09839, EC 2.3.1.223). Catalysed by 3-oxo-5,6-didehydrosuberyl-CoA/3-oxoadipyl-CoA thiolase: pcaF (ABSY19_17980); 2-(1,2-epoxy-1,2-dihydrophenyl)acetyl-CoA isomerase: ABSY19_00220, ABSY19_05805, ABSY19_12065, ABSY19_12185, ABSY19_18985, ABSY19_22430.
7) 5-Carboxy-2-pentenoyl-CoA => (3S)-3-Hydroxyadipyl-CoA. 5-Carboxy-2-pentenoyl-CoA + H2O <=> (3S)-3-Hydroxyadipyl-CoA (R06942, EC 4.2.1.17). Catalysed by enoyl-CoA hydratase: ABSY19_00445, ABSY19_12195, ABSY19_17970, ABSY19_18980.
8) (3S)-3-Hydroxyadipyl-CoA => 3-Oxoadipyl-CoA. (3S)-3-Hydroxyadipyl-CoA + NAD+ <=> 3-Oxoadipyl-CoA + NADH + H+ (R06941, EC 1.1.1.157). Catalysed by 3-hydroxybutyryl-CoA dehydrogenase: ABSY19_00440, ABSY19_12110, ABSY19_12115, ABSY19_17700, ABSY19_27695.
9) 3-Oxoadipyl-CoA => Succinyl-CoA. Succinyl-CoA + Acetyl-CoA <=> CoA + 3-Oxoadipyl-CoA (R00829, EC 2.3.1.174). Catalysed by 3-oxo-5,6-didehydrosuberyl-CoA/3-oxoadipyl-CoA thiolase: pcaF.

Further reactions
- trans-Cinnamate => cis-3-(3-Carboxyethenyl)-3,5-cyclohexadiene-1,2-diol. trans-Cinnamate + Oxygen + NADH + H+ <=> cis-3-(3-Carboxyethenyl)-3,5-cyclohexadiene-1,2-diol + NAD+ (R06783, EC 1.14.12.19). Catalysed by 3-phenylpropionate/trans-cinnamate dioxygenase ferredoxin reductase component: ABSY19_21605.
- trans-3-Hydroxycinnamate => trans-2,3-Dihydroxycinnamate. trans-3-Hydroxycinnamate + Oxygen + NADH + H+ <=> trans-2,3-Dihydroxycinnamate + H2O + NAD+ (R06787, EC 1.14.13.127). Catalysed by 3-(3-hydroxy-phenyl)propionate hydroxylase: ABSY19_01195, ABSY19_14330, ABSY19_14670, ABSY19_17940, ABSY19_19565.
- 2-Hydroxy-2,4-pentadienoate => 4-Hydroxy-2-oxopentanoate. 2-Hydroxy-2,4-pentadienoate + H2O <=> 4-Hydroxy-2-oxopentanoate (R02601, EC 4.2.1.80). Catalysed by 2-keto-4-pentenoate hydratase: ABSY19_07220.
- 3-(3-Hydroxyphenyl)propanoic acid => 3-(2,3-Dihydroxyphenyl)propanoate. 3-(3-Hydroxyphenyl)propanoic acid + Oxygen + NADH + H+ <=> 3-(2,3-Dihydroxyphenyl)propanoate + H2O + NAD+ (R06786, EC 1.14.13.127). Catalysed by 3-(3-hydroxy-phenyl)propionate hydroxylase: ABSY19_01195, ABSY19_14330, ABSY19_14670, ABSY19_17940, ABSY19_19565.
- Phenylpropanoate => cis-3-(Carboxy-ethyl)-3,5-cyclo-hexadiene-1,2-diol. Phenylpropanoate + Oxygen + NADH + H+ <=> cis-3-(Carboxy-ethyl)-3,5-cyclo-hexadiene-1,2-diol + NAD+ (R06782, EC 1.14.12.19). Catalysed by 3-phenylpropionate/trans-cinnamate dioxygenase ferredoxin reductase component: ABSY19_21605.
- Phenylacetyl-CoA => Phenylacetic acid. Phenylacetyl-CoA + H2O <=> Phenylacetic acid + CoA (R09840, EC 3.1.2.-). Catalysed by acyl-CoA thioesterase: paaI (ABSY19_18990).
- Phenylpyruvate <=> L-Phenylalanine. L-Phenylalanine + 2-Oxoglutarate <=> Phenylpyruvate + L-Glutamate (R00694, EC 2.6.1.57, 2.6.1.9). Catalysed by histidinol-phosphate aminotransferase: hisC (ABSY19_08700), ABSY19_09780, ABSY19_25595; aromatic-amino-acid transaminase: ABSY19_00990.
- D-Phenylalanine => Phenylpyruvate. D-Phenylalanine + H2O + Quinone <=> Phenylpyruvate + Ammonia + Hydroquinone (R01374, EC 1.4.5.1). Catalysed by D-amino-acid dehydrogenase: ABSY19_01700, ABSY19_11520, ABSY19_13525, ABSY19_25765.
- Phenylpyruvate => 2-Hydroxyphenylacetate. Phenylpyruvate + Oxygen <=> 2-Hydroxyphenylacetate + CO2 (R01372, EC 1.13.11.27). Catalysed by 4-hydroxyphenylpyruvate dioxygenase: ABSY19_03260, hppD (ABSY19_10965).
- D-Phenylalanine <=> Phenylpyruvate. D-Phenylalanine + 2-Oxoglutarate <=> Phenylpyruvate + D-Glutamate (R01582, EC 2.6.1.21). Catalysed by D-alanine transaminase: ABSY19_12450.
- 2-Phenylacetamide => Phenylacetic acid. 2-Phenylacetamide + H2O <=> Phenylacetic acid + Ammonia (R02540, EC 3.5.1.4). Catalysed by amidase: ABSY19_05095, ABSY19_14415.
- L-Phenylalanine => 2-Phenylacetamide. L-Phenylalanine + Oxygen <=> 2-Phenylacetamide + CO2 (R00698, EC 1.11.1.21). Catalysed by catalase-peroxidase: katG (ABSY19_11160).
- L-Phenylalanine => L-Tyrosine. Tetrahydrobiopterin + L-Phenylalanine + Oxygen <=> Dihydrobiopterin + L-Tyrosine + H2O (R01795, EC 1.14.16.1). Catalysed by phenylalanine-4-hydroxylase: phhA (ABSY19_10970).
